One subsystem of Lactobacillus salivarius strain AH43324 (Tjmoutinho/Lactobacillus), a genome-scale metabolic model of Ligilactobacillus salivarius: 7 reactions and 5 genes.
The model file names no subsystems; reactions are grouped by the subsystem or pathway that their identifiers have in BiGG, VMH, KEGG or MetaCyc, so a group may be only a fragment of its pathway.

1. rxn04723, EC 1.2.1.-
   H2O + NAD + 3-Methylsalicylaldehyde <-> NADH + 2 H+ + 3-Methylsalicylate  (cytosol)
   Genes: 1624__SBML_DOTFSBML_DOT__peg_._159

2. (2-naphthyl)methanol:NAD+ oxidoreductase, EC 1.1.1.1
   NAD + (2-Naphthyl)methanol <-> NADH + H+ + 2-Naphthaldehyde  (cytosol)
   Genes: 1624__SBML_DOTFSBML_DOT__peg_._1389 or 1624__SBML_DOTFSBML_DOT__peg_._1713 or 1624__SBML_DOTFSBML_DOT__peg_._1933 or 1624__SBML_DOTFSBML_DOT__peg_._2040

3. rxn04737, EC 1.2.1.-
   H2O + NAD + 2-Naphthaldehyde <-> NADH + 2 H+ + 2-Naphthoic acid  (cytosol)
   Genes: 1624__SBML_DOTFSBML_DOT__peg_._159

4. salicylaldehyde:NAD+ oxidoreductase, EC 1.2.1.-, 1.2.1.65
   H2O + NAD + Salicylaldehyde <-> NADH + 2 H+ + SALC  (cytosol)
   Genes: 1624__SBML_DOTFSBML_DOT__peg_._159

5. 1-hydroxymethylnaphthalene:NAD+ oxidoreductase, EC 1.1.1.1
   NAD + 1-Naphthalenemethanol <-> NADH + H+ + 1-Naphthaldehyde  (cytosol)
   Genes: 1624__SBML_DOTFSBML_DOT__peg_._1389 or 1624__SBML_DOTFSBML_DOT__peg_._1713 or 1624__SBML_DOTFSBML_DOT__peg_._1933 or 1624__SBML_DOTFSBML_DOT__peg_._2040

6. rxn04727, EC 1.2.1.-
   H2O + NAD + 1-Naphthaldehyde <-> NADH + 2 H+ + 1-Naphthoic acid  (cytosol)
   Genes: 1624__SBML_DOTFSBML_DOT__peg_._159

7. rxn04744, EC 1.2.1.-
   H2O + NAD + 4-Hydroxymethylsalicylaldehyde <-> NADH + 2 H+ + 4-Hydroxymethylsalicylate  (cytosol)
   Genes: 1624__SBML_DOTFSBML_DOT__peg_._159

Genes: 1624__SBML_DOTFSBML_DOT__peg_._159, 1624__SBML_DOTFSBML_DOT__peg_._1389, 1624__SBML_DOTFSBML_DOT__peg_._1713, 1624__SBML_DOTFSBML_DOT__peg_._1933, 1624__SBML_DOTFSBML_DOT__peg_._2040

Subsystem: Naphthalene degradation